EMBL GEMs Libanicoccus massiliensis Marseille P3237: Arginine and proline metabolism
Organism: Libanicoccus massiliensis Marseille P3237
23 reactions and 16 genes.
The model file names no subsystems; reactions are grouped by the subsystem or pathway that their identifiers have in BiGG, VMH, KEGG or MetaCyc, so a group may be only a fragment of its pathway.

reaction | equation | compartment | EC | gene rule | PMID
Acetylornithine deacetylase | N2-Acetyl-L-ornithine + H2O -> Acetate + Ornithine | cytosol | 3.5.1.16 | WP_083580681.1 | -
Ornithine carbamoyltransferase | Carbamoyl phosphate + Ornithine <-> L-Citrulline + H+ + Phosphate | cytosol | 2.1.3.3 | WP_073295412.1 | -
Argininosuccinate synthase | L-Aspartate + ATP + L-Citrulline -> AMP + N(omega)-(L-Arginino)succinate + H+ + Diphosphate | cytosol | 6.3.4.5 | WP_073293856.1 | -
Argininosuccinate lyase | N(omega)-(L-Arginino)succinate <-> L-Arginine + Fumarate | cytosol | 4.3.2.1 | WP_073295949.1 | -
Ornithine transaminase | 2-Oxoglutarate + Ornithine -> L-Glutamate + L-Glutamate 5-semialdehyde | cytosol | 2.6.1.13 | WP_073296200.1 | -
L-glutamate 5-semialdehyde dehydratase (spontaneous) | L-Glutamate 5-semialdehyde -> 1-Pyrroline-5-carboxylate + H+ + H2O | cytosol | - | none (spontaneous) | -
Pyrroline-5-carboxylate reductase | 1-Pyrroline-5-carboxylate + 2 H+ + NADPH -> NADP+ + L-Proline | cytosol | 1.5.1.2 | WP_073295166.1 | -
Pyrroline-5-carboxylate reductase(nadh) | 1-Pyrroline-5-carboxylate + 2 H+ + NADH -> NAD+ + L-Proline | cytosol | 1.5.99.8 | WP_073295166.1 | -
N-acetylglutamate synthase | Acetyl-CoA + L-Glutamate -> N-Acetyl-L-glutamate + CoA + H+ | cytosol | 2.3.1.1 | WP_073296205.1 | -
Acetylglutamate kinase | N-Acetyl-L-glutamate + ATP -> N-Acetyl-L-glutamyl 5-phosphate + ADP | cytosol | 2.7.2.8 | WP_073296202.1 | -
N-acetyl-g-glutamyl-phosphate reductase | N-Acetyl-L-glutamate 5-semialdehyde + NADP+ + Phosphate <-> N-Acetyl-L-glutamyl 5-phosphate + H+ + NADPH | cytosol | 1.2.1.38 | WP_073296208.1 | -
Acetylornithine transaminase | N2-Acetyl-L-ornithine + 2-Oxoglutarate <-> N-Acetyl-L-glutamate 5-semialdehyde + L-Glutamate | cytosol | 2.6.1.11 | WP_073296200.1 | -
N-acetylornithine deacetylase | N-Acetyl-L-glutamate 5-semialdehyde + H2O -> Acetate + L-Glutamate 5-semialdehyde | cytosol | - | WP_083580681.1 | -
Glutamate 5-kinase | ATP + L-Glutamate -> ADP + L-Glutamate 5-phosphate | cytosol | 2.7.2.11 | WP_083580802.1 | -
Glutamate-5-semialdehyde dehydrogenase | L-Glutamate 5-phosphate + H+ + NADPH -> L-Glutamate 5-semialdehyde + NADP+ + Phosphate | cytosol | 1.2.1.41 | WP_073294654.1 | -
Glutamate 5 semialdehyde dehydrogenase | L-Glutamate 5-phosphate + H+ + NADH -> L-Glutamate 5-semialdehyde + NAD+ + Phosphate | cytosol | 1.2.1.41 | WP_073294654.1 | -
Adenosylmethionine decarboxylase | S-Adenosyl-L-methionine + H+ -> S-Adenosylmethioninamine + CO2 | cytosol | 4.1.1.50 | - | -
Spermidine synthase | S-Adenosylmethioninamine + Putrescine -> 5-Methylthioadenosine + H+ + Spermidine | cytosol | 2.5.1.16 | WP_073293586.1 | -
Methylthioadenosine nucleosidase | 5-Methylthioadenosine + H2O -> 5-Methylthio-D-ribose + Adenine | cytosol | 3.2.2.9 | WP_083580797.1 | -
Carbamoyl-phosphate synthase (glutamine-hydrolysing) | 2 ATP + L-Glutamine + H2O + Bicarbonate -> 2 ADP + Carbamoyl phosphate + L-Glutamate + 2 H+ + Phosphate | cytosol | 6.3.5.5 | WP_073295352.1 or (WP_073295352.1 and WP_083580657.1) | -
Putrescine Transaminase | 2-Oxoglutarate + Putrescine -> 4-Aminobutanal + L-Glutamate | cytosol | 2.6.1.82 | - | -
Aminobutyraldehyde dehydrogenase | 4-Aminobutanal + H2O + NAD+ -> 4-Aminobutanoate + 2 H+ + NADH | cytosol | 1.2.1.3 | WP_083580443.1 | -
4-aminobutyrate transaminase | 4-Aminobutanoate + 2-Oxoglutarate -> L-Glutamate + Succinic semialdehyde | cytosol | 2.6.1.19 | WP_073296200.1 | -

Genes: WP_073296200.1, WP_083580443.1, WP_073296202.1, WP_073296205.1, WP_083580681.1, WP_073296208.1, WP_073295949.1, WP_073293856.1, WP_073295352.1, WP_083580657.1, WP_073294654.1, WP_083580802.1, WP_083580797.1, WP_073295412.1, WP_073295166.1, WP_073293586.1